Fatty acid biosynthesis in Escherichia coli DEC3C
Subsystem of AGORA2 Escherichia coli DEC3C, a genome-scale metabolic model of Escherichia coli DEC3C, version 2.01. It holds 3 reactions and 2 genes.

1. 3-Hydroxy-OPC4-CoA :NAD+ Oxidoreductase
   3-Hydroxy-OPC4-CoA + NAD+ <-> 3-Oxo-OPC4-CoA + H+ + NADH  (cytosol)
   Genes: BC35_RS02115 or BC35_RS09560

2. 3-Hydroxy-OPC6-CoA:NAD+ Oxidoreductase
   3-Hydroxy-OPC6-CoA + NAD+ <-> 3-Oxo-OPC6-CoA + H+ + NADH  (cytosol)
   Genes: BC35_RS02115 or BC35_RS09560

3. 3-Hydroxy-OPC8-CoA:NAD+ Oxidoreductase
   3-Hydroxy-OPC8-CoA + NAD+ <-> 3-Oxo-OPC8-CoA + H+ + NADH  (cytosol)
   Genes: BC35_RS02115 or BC35_RS09560

Genes: BC35_RS02115, BC35_RS09560